Lactobacillus delbrueckii subsp. bulgaricus ATCC 11842 (Tjmoutinho/Lactobacillus): genome-scale metabolic model of Lactobacillus delbrueckii subsp. bulgaricus ATCC 11842 = JCM 1002
File 390333.7.xml in the GitHub repository Tjmoutinho/Lactobacillus.

The model has 929 reactions, 1021 metabolites and 451 genes. Metabolites by compartment: cytosol 932, extracellular 89.
The model file names no subsystems; reactions are grouped by the subsystem or pathway that their identifiers have in BiGG, VMH, KEGG or MetaCyc, so a group may be only a fragment of its pathway.

Subsystems (reactions, genes):
- Reactions with no subsystem: 261, 184
- Transport: 90, 66
- Exchange and demand reactions: 90, 0
- Purine metabolism: 48, 35
- Pyrimidine metabolism: 40, 45
- Fatty acid biosynthesis: 18, 4
- Glycolysis / Gluconeogenesis: 17, 22
- Glycine, serine and threonine metabolism: 17, 19
- Porphyrin and chlorophyll metabolism: 16, 2
- Cysteine and methionine metabolism: 14, 15
- Amino sugar and nucleotide sugar metabolism: 12, 10
- Folate biosynthesis: 10, 7
- Pantothenate and CoA biosynthesis: 10, 5
- Nicotinate and nicotinamide metabolism: 10, 8
- One carbon pool by folate: 10, 6
- Pentose phosphate pathway: 10, 11
- Glycerophospholipid metabolism: 9, 11
- Terpenoid backbone biosynthesis: 9, 8
- Alanine, aspartate and glutamate metabolism: 8, 7
- Peptidoglycan biosynthesis: 7, 5
- Galactose metabolism: 7, 9
- Vitamin B6 metabolism: 7, 5
- Pyruvate metabolism: 7, 16
- Fructose and mannose metabolism: 7, 6
- Naphthalene degradation: 7, 5
- Propanoate metabolism: 6, 6
- Primary bile acid biosynthesis: 6, 3
- Arginine and proline metabolism: 6, 6
- Fatty acid elongation: 6, 1
- Anthocyanin biosynthesis: 6, 1
- Histidine metabolism: 6, 7
- Ubiquinone and other terpenoid-quinone biosynthesis: 6, 0
- Streptomycin biosynthesis: 5, 6
- Tryptophan metabolism: 5, 2
- Pentose and glucuronate interconversions: 5, 5
- Atrazine degradation: 4, 3
- Retinol metabolism: 4, 5
- Riboflavin metabolism: 4, 3
- Glyoxylate and dicarboxylate metabolism: 4, 3
- Valine, leucine and isoleucine degradation: 4, 2
- Lysine biosynthesis: 4, 1
- Thiamine metabolism: 4, 7
- Tyrosine metabolism: 4, 9
- Sphingolipid metabolism: 3, 2
- Starch and sucrose metabolism: 3, 5
- Geraniol degradation: 3, 1
- Chloroalkane and chloroalkene degradation: 3, 5
- Drug metabolism - cytochrome P450: 3, 4
- Glutathione metabolism: 3, 3
- D-Glutamine and D-glutamate metabolism: 3, 2
- Limonene and pinene degradation: 2, 1
- Methane metabolism: 2, 5
- beta-Alanine metabolism: 2, 2
- Phenylalanine, tyrosine and tryptophan biosynthesis: 2, 2
- Taurine and hypotaurine metabolism: 2, 2
- Phenylalanine metabolism: 2, 5
- Fatty Acid Degradation: 2, 5
- Steroid biosynthesis: 2, 1
- Carbon fixation in photosynthetic organisms: 2, 2
- Ether lipid metabolism: 2, 1
- superpathway of chorismate metabolism: 2, 2
- Polycyclic aromatic hydrocarbon degradation: 2, 1
- D-Alanine metabolism: 2, 2
- Carotenoid biosynthesis: 2, 3
- Glycerolipid metabolism: 2, 7
- Glycosphingolipid biosynthesis - ganglio series: 2, 2
- Zeatin biosynthesis: 2, 1
- Drug metabolism - other enzymes: 2, 2
- Benzoate degradation: 2, 1
- glycine betaine biosynthesis IV (from glycine): 2, 0
- S-adenosyl-L-methionine cycle I: 1, 1
- homospermidine biosynthesis: 1, 1
- (aminomethyl)phosphonate degradation: 1, 1
- Tropane, piperidine and pyridine alkaloid biosynthesis: 1, 1
- Phosphonate and phosphinate metabolism: 1, 1
- pyruvate fermentation to opines: 1, 1
- poly(ribitol phosphate) wall teichoic acid biosynthesis I (B. subtilis): 1, 1
- fructan biosynthesis: 1, 1
- glycerol degradation I: 1, 1
- citrate lyase activation: 1, 1
- Clavulanic acid biosynthesis: 1, 1
- Synthesis and degradation of ketone bodies: 1, 1
- succinoglycan biosynthesis: 1, 2
- Lysine degradation: 1, 0
- Flavone and flavonol biosynthesis: 1, 1
- Butanoate metabolism: 1, 1
- rubber biosynthesis: 1, 1
- Nitrogen metabolism: 1, 1
- sophoraflavanone G biosynthesis: 1, 1
- heterolactic fermentation: 1, 1
- ATP biosynthesis: 1, 5
- Citrate cycle (TCA cycle): 1, 1
- Lipopolysaccharide biosynthesis: 1, 1
- superpathway of methylglyoxal degradation: 1, 3
- lactose degradation II: 1, 1
- Cyanoamino acid metabolism: 1, 1
- Metabolism of xenobiotics by cytochrome P450: 1, 4
- Ascorbate and aldarate metabolism: 1, 1
- L-methionine salvage from L-homocysteine: 1, 1
- L-lysine biosynthesis V: 1, 1
- C5-Branched dibasic acid metabolism: 1, 1
- sedoheptulose bisphosphate bypass: 1, 4
- pentose phosphate pathway (oxidative branch) I: 1, 1
- 2'-deoxymugineic acid phytosiderophore biosynthesis: 1, 1
- L-isoleucine degradation I: 1, 0
- trehalose biosynthesis I: 1, 0
- enterobacterial common antigen biosynthesis: 1, 0
- L-leucine degradation I: 1, 0

Biomass reaction GramPositiveBiomass auto biomass: 41.2914 ATP + 0.00793966 NAD + 0.00793966 NADP + 0.00793966 CoA + 0.00793966 FAD + 0.00793966 Pyridoxal phosphate + 0.00793966 S-Adenosyl-L-methionine + 0.261005 L-Glutamate + 0.00793966 Heme + 0.00793966 Mn2+ + 0.409331 Glycine + 0.00793966 Zn2+ + 0.267561 L-Alanine + 0.0424026 GTP + 0.323695 L-Lysine + 0.148326 L-Aspartate + 0.00793966 GSH + 0.00793966 Sulfate + 0.193398 L-Arginine + 0.0261242 CTP + 0.261005 L-Glutamine + 0.216753 L-Serine + 0.00793966 TPP + 0.00793966 Cu2+ + 0.113498 L-Methionine + 0.0282247 UTP + 0.00793966 Ca2+ + 0.0544956 L-Tryptophan + 0.176189 L-Phenylalanine + 41.257 H+ + 0.11104 L-Tyrosine + 0.056954 L-Cysteine + 0.00793966 Tetrahydrofolate + 0.00793966 Cl- + 0.34746 L-Leucine + 0.0135174 dATP + 0.00793966 Putrescine + 0.0819482 L-Histidine + 0.161028 L-Proline + 0.148326 L-Asparagine + 0.00793966 Co2+ + 0.307716 L-Valine + 0.186842 L-Threonine + 0.00793966 Calomide + 0.00793966 10-Formyltetrahydrofolate + 0.00793966 K+ + 0.00793966 Riboflavin + 0.0133561 dGTP + 0.00793966 Mg + 0.00793966 Spermidine + 0.270429 L-Isoleucine + 0.00793966 5-Methyltetrahydrofolate + 0.0133561 dCTP + 0.0135174 TTP + 0.00793966 Siroheme + 0.00180606 Bactoprenyl diphosphate + 0.00793966 Fe2+ + 0.00793966 fe3 + 0.00180606 tcam + 0.00793966 ACP + 0.00793966 2-Demethylmenaquinone 8 + 0.00793966 Menaquinone 8 + 0.00858713 phosphatidylethanolamine dioctadecanoyl + 0.00858713 Phosphatidylglycerol dioctadecanoyl + 0.00793966 Ubiquinone-8 + 0.00180606 Peptidoglycan polymer (n subunits) + 0.00180606 glycerol teichoic acid (n=45), linked, unsubstituted + 0.00180606 glycerol teichoic acid (n=45), linked, D-ala substituted + 0.00180606 glycerol teichoic acid (n=45), linked, glucose substituted + 0.00858713 Diisoheptadecanoylphosphatidylethanolamine + 0.00858713 Dianteisoheptadecanoylphosphatidylethanolamine + 0.00858713 Diisoheptadecanoylphosphatidylglycerol + 0.00858713 Dianteisoheptadecanoylphosphatidylglycerol + 0.00180606 Stearoyllipoteichoic acid (n=24), linked, unsubstituted + 0.00180606 Isoheptadecanoyllipoteichoic acid (n=24), linked, unsubstituted + 0.00180606 Anteisoheptadecanoyllipoteichoic acid (n=24), linked, unsubstituted + 0.00180606 Stearoyllipoteichoic acid (n=24), linked, glucose substituted + 0.00180606 Isoheptadecanoyllipoteichoic acid (n=24), linked, glucose substituted + 0.00180606 Anteisoheptadecanoyllipoteichoic acid (n=24), linked, glucose substituted + 0.00180606 Stearoyllipoteichoic acid (n=24), linked, N-acetyl-D-glucosamine + 0.00180606 Isoheptadecanoyllipoteichoic acid (n=24), linked, N-acetyl-D-glucosamine + 0.00180606 Anteisoheptadecanoyllipoteichoic acid (n=24), linked, N-acetyl-D-glucosamine + 0.00180606 Stearoyllipoteichoic acid (n=24), linked, D-alanine substituted + 0.00180606 Isoheptadecanoyllipoteichoic acid (n=24), linked, D-alanine substituted + 0.00180606 Anteisoheptadecanoyllipoteichoic acid (n=24), linked, D-alanine substituted + 0.00858713 Stearoylcardiolipin (B. subtilis) + 0.00858713 Isoheptadecanoylcardiolipin (B. subtilis) + 0.00858713 Anteisoheptadecanoylcardiolipin (B. subtilis) + Protein biosynthesis + DNA replication + RNA transcription => 45.354 H2O + 41.257 ADP + 41.2491 Phosphate + 0.184893 PPi + 0.00793966 Dimethylbenzimidazole + 0.00793966 Cobinamide + Biomass + 0.00793966 apo-ACP + 0.00722423 Peptidoglycan polymer (n-1 subunits)